One subsystem of PlantCoreMetabolism v1.3.0 (Toepfer-Lab/cobramod), a genome-scale metabolic model of an organism or community that the file does not name: 7 reactions.

- 0.65 ATP + 0.65 H+ + 0.35 aATP + AMP <-> ADP + aADP in the cytoplasm. ADENYL-KIN-RXN:Adenylate kinase (EC 2.7.4.3), no gene assigned.
- 0.9 ATP + AMP + 0.3 H+ + 0.1 aATP <-> 0.4 aADP + 1.6 ADP in the plastid. ADENYL-KIN-RXN:Adenylate kinase (EC 2.7.4.3), no gene assigned.
- 0.01 H+ + 0.2 aADP + 0.8 ADP + Reduced thioredoxin -> Oxidized thioredoxin + 0.79 dADP + H2O + 0.21 dADP in the plastid. ADPREDUCT-RXN:NIL (EC 1.17.4.1), no gene assigned.
- 0.21 dADP + 0.79 dADP + 0.1 H+ + 0.9 ATP + 0.1 aATP -> 0.21 dATP + 0.2 aADP + 0.79 dATP + 0.8 ADP in the plastid. DADPKIN-RXN:NIL (EC 2.7.4.6), no gene assigned.
- 0.1 aATP + 0.3 H+ + AMP + 0.9 ATP <-> 0.4 aADP + 1.6 ADP in the mitochondrion. ADENYL-KIN-RXN:Adenylate kinase (EC 2.7.4.3), no gene assigned.
- 0.9 GTP + 0.1 aGTP + L-ASPARTATE + IMP -> 0.2 GDP + 1.3 H+ + Pi + 0.8 aGDP + Adenylosuccinate in the plastid. ADENYLOSUCCINATE-SYNTHASE-RXN:adenylosuccinate synthetase (EC 6.3.4.4), no gene assigned.
- Adenylosuccinate -> Fumarate + AMP in the plastid. AMPSYN-RXN:Adenylosuccinate lyase (EC 4.3.2.2), no gene assigned.

Subsystem: adenosinenucleotidesless thanigreater thandenovoless than/igreater thanbiosynthesis